Path2Models BMID000000142732: Peptidoglycan biosynthesis
Organism: butyrate-producing bacterium SM4/1
5 reactions and 3 genes.
The model assigns no subsystems; reactions are grouped by the KEGG pathway of their KEGG reaction, so a group may be only a fragment of its pathway. Arrows are two-way because the pipeline did not curate directions.

reaction | equation | compartment | EC | gene rule | PMID
D-alanine:D-alanine ligase (ADP-forming) | H(+) + D-alanyl-D-alanine + ADP + phosphate ⇌ 2 D-alanine zwitterion + ATP | intracellular | 6.3.2.4 | CL3_13140 | -
UDP-N-acetylmuramate:NADP+ oxidoreductase | H(+) + NADH(2-) + UDP-N-acetyl-3-O-(1-carboxylatovinyl)-alpha-D-glucosamine ⇌ UDP-N-acetyl-alpha-D-muramate + NAD(+) | intracellular | 1.1.1.158 | CL3_31710 | -
UDP-N-acetylmuramate:NADP+ oxidoreductase | H(+) + UDP-N-acetyl-3-O-(1-carboxylatovinyl)-alpha-D-glucosamine + NADPH ⇌ NADP(+) + UDP-N-acetyl-alpha-D-muramate | intracellular | 1.1.1.158 | CL3_31710 | -
UDP-N-acetyl-D-glucosamine:N-acetyl-alpha-D-muramyl(oyl-L-Ala-gamma-D-Glu-L-Lys-D-Ala-D-Ala)-diphosphoundecaprenol 4-beta-N-acetylglucosaminlytransferase | H(+) + undecaprenyldiphosphonato-N-acetyl-(N-acetylglucosaminyl)muramoyl-L-alanyl-gamma-D-glutamyl-L-lysyl-D-alanyl-D-alanine + UDP ⇌ undecaprenyldiphosphonato-N-acetylmuramoyl-L-alanyl-D-gamma-glutamyl-L-lysyl-D-alanyl-D-alanine + UDP-N-acetyl-alpha-D-glucosamine(2-) | intracellular | 2.4.1.227 | CL3_03920 | -
UDP-N-acetyl-D-glucosamine:undecaprenyl-diphospho-N-acetylmuramoyl-L-alanyl-gamma-D-glutamyl-meso-2,6-diaminopimeloyl-D-alanyl-D-alanine 4-beta-N-acetylglucosaminlytransferase | H(+) + N-acetylmuramoyl-L-alanyl-D-glutamyl-meso-2,6-diaminopimelyl-D-alanyl-D-alanine-diphosphoundecaprenyl-N-acetylglucosamine + UDP ⇌ N-acetylmuramoyl-L-alanyl-D-glutamyl-meso-2,6-diaminopimelyl-D-alanyl-D-alanine-diphosphoundecaprenol + UDP-N-acetyl-alpha-D-glucosamine(2-) | intracellular | 2.4.1.227 | CL3_03920 | -

Genes: CL3_13140, CL3_31710, CL3_03920